bin40.fa_assembly.RAST.mdl (vicru93/Community-scale-metabolic-modelling-in-AD): Reactions with no subsystem
Organism: an organism or community that the file does not name
76 reactions and 199 genes.

- Glycerol-3-phosphate + fa4coa -> CoA + 1-anteisopentadecanoyl-sn-glycerol 3-phosphate in the cytosol. anteisopentadecanoyl-glycerol-3-phosphate O-acyltransferase (EC 2.3.1.15), encoded by bin40.fa_assembly.RAST.CDS.1074_mRNA and bin40.fa_assembly.RAST.CDS.1074.
- fa4coa + 1-anteisopentadecanoyl-sn-glycerol 3-phosphate -> CoA + H+ + 1,2-dianteisopentadecanoyl-sn-glycerol 3-phosphate in the cytosol. anteisopentadecanoyl-1-acylglycerol-3-phosphate O-acyltransferase (EC 2.3.1.51), encoded by bin40.fa_assembly.RAST.CDS.964.
- CTP + 1,2-dianteisopentadecanoyl-sn-glycerol 3-phosphate -> PPi + H+ + CDP-1,2-dianteisopentadecanoylglycerol in the cytosol. anteisopentadecanoyl-phosphatidate cytidylyltransferase (EC 2.7.7.41), encoded by bin40.fa_assembly.RAST.CDS.713_mRNA and bin40.fa_assembly.RAST.CDS.713.
- Glycerol-3-phosphate + CDP-1,2-dianteisopentadecanoylglycerol <-> CMP + Dianteisopentadecanoylphosphatidylglycerophosphate in the cytosol. anteisopentadecanoyl-CDPdiacylglycerol:sn-glycerol-3-phosphate 3-phosphatidyltransferase (EC 2.7.8.5), encoded by bin40.fa_assembly.RAST.CDS.447_mRNA and bin40.fa_assembly.RAST.CDS.447.
- Glycerol-3-phosphate + fa11coa -> CoA + 1-isoheptadecanoyl-sn-glycerol 3-phosphate in the cytosol. isoheptadecanoyl-glycerol-3-phosphate O-acyltransferase (EC 2.3.1.15), encoded by bin40.fa_assembly.RAST.CDS.1074_mRNA and bin40.fa_assembly.RAST.CDS.1074.
- fa11coa + 1-isoheptadecanoyl-sn-glycerol 3-phosphate -> CoA + H+ + 1,2-diisoheptadecanoyl-sn-glycerol 3-phosphate in the cytosol. isoheptadecanoyl-1-acylglycerol-3-phosphate O-acyltransferase (EC 2.3.1.51), encoded by bin40.fa_assembly.RAST.CDS.964.
- CTP + 1,2-diisoheptadecanoyl-sn-glycerol 3-phosphate -> PPi + H+ + CDP-1,2-diisoheptadecanoylglycerol in the cytosol. isoheptadecanoyl-phosphatidate cytidylyltransferase (EC 2.7.7.41), encoded by bin40.fa_assembly.RAST.CDS.713_mRNA and bin40.fa_assembly.RAST.CDS.713.
- Glycerol-3-phosphate + CDP-1,2-diisoheptadecanoylglycerol <-> CMP + Diisoheptadecanoylphosphatidylglycerophosphate in the cytosol. isoheptadecanoyl-CDPdiacylglycerol:sn-glycerol-3-phosphate 3-phosphatidyltransferase (EC 2.7.8.5), encoded by bin40.fa_assembly.RAST.CDS.447_mRNA and bin40.fa_assembly.RAST.CDS.447.
- H2O + Gly-Phe <-> Glycine + L-Phenylalanine in the cytosol. Gly-Phe aminopeptidase (EC 3.4.11.2), encoded by bin40.fa_assembly.RAST.CDS.879_mRNA and bin40.fa_assembly.RAST.CDS.879.
- H2O + L-alanylglycine <-> Glycine + L-Alanine in the cytosol. aminopeptidase (EC 3.4.13.18), encoded by bin40.fa_assembly.RAST.CDS.879_mRNA and bin40.fa_assembly.RAST.CDS.879.
- H2O + Gly-Tyr <-> Glycine + L-Tyrosine in the cytosol. Gly-Try aminopeptidase (EC 3.4.11.2), encoded by bin40.fa_assembly.RAST.CDS.879_mRNA and bin40.fa_assembly.RAST.CDS.879.
- H2O + Gly-Gln <-> Glycine + L-Glutamine in the cytosol. aminopeptidase (EC 3.4.13.18), encoded by bin40.fa_assembly.RAST.CDS.879_mRNA and bin40.fa_assembly.RAST.CDS.879.
- H2O + Gly-Cys <-> Glycine + L-Cysteine in the cytosol. Gly-Cys aminopeptidase (EC 3.4.11.2), encoded by bin40.fa_assembly.RAST.CDS.879_mRNA and bin40.fa_assembly.RAST.CDS.879.
- 0.388589 L-Glutamate + 27.685 H2O + 35.595 ATP + 0.904338 Glycine + 0.759012 L-Alanine + 0.506271 L-Lysine + 0.356206 L-Aspartate + 0.437557 L-Arginine + 0.388589 L-Glutamine + 0.318295 L-Serine + 0.226677 L-Methionine + 0.0837204 L-Tryptophan + 0.274066 L-Phenylalanine + 0.21404 L-Tyrosine + 0.135058 L-Cysteine + 0.665814 L-Leucine + 0.140587 L-Histidine + 0.326983 L-Proline + 0.356206 L-Asparagine + 0.624744 L-Valine + 0.374372 L-Threonine + 0.428869 L-Isoleucine -> Protein + 35.595 ADP + 35.595 Phosphate + 35.595 H+ in the cytosol. Protein synthesis (B. subtilis), encoded by bin40.fa_assembly.RAST.CDS.873_mRNA and bin40.fa_assembly.RAST.CDS.883_mRNA and bin40.fa_assembly.RAST.CDS.898_mRNA and bin40.fa_assembly.RAST.CDS.275 and bin40.fa_assembly.RAST.CDS.193 and bin40.fa_assembly.RAST.CDS.882_mRNA and bin40.fa_assembly.RAST.CDS.1113_mRNA and bin40.fa_assembly.RAST.CDS.256_mRNA and bin40.fa_assembly.RAST.CDS.396 and bin40.fa_assembly.RAST.CDS.213 and bin40.fa_assembly.RAST.CDS.184_mRNA and bin40.fa_assembly.RAST.CDS.213_mRNA and bin40.fa_assembly.RAST.CDS.307 and bin40.fa_assembly.RAST.CDS.756_mRNA and bin40.fa_assembly.RAST.CDS.580_mRNA and bin40.fa_assembly.RAST.CDS.1093_mRNA and bin40.fa_assembly.RAST.CDS.755 and bin40.fa_assembly.RAST.CDS.899_mRNA and bin40.fa_assembly.RAST.CDS.580 and bin40.fa_assembly.RAST.CDS.884 and bin40.fa_assembly.RAST.CDS.877 and bin40.fa_assembly.RAST.CDS.327_mRNA and bin40.fa_assembly.RAST.CDS.1053_mRNA and bin40.fa_assembly.RAST.CDS.428 and bin40.fa_assembly.RAST.CDS.754 and bin40.fa_assembly.RAST.CDS.317 and bin40.fa_assembly.RAST.CDS.876 and bin40.fa_assembly.RAST.CDS.318 and bin40.fa_assembly.RAST.CDS.753_mRNA and bin40.fa_assembly.RAST.CDS.276_mRNA and bin40.fa_assembly.RAST.CDS.427 and bin40.fa_assembly.RAST.CDS.253_mRNA and bin40.fa_assembly.RAST.CDS.897_mRNA and bin40.fa_assembly.RAST.CDS.221 and bin40.fa_assembly.RAST.CDS.901 and bin40.fa_assembly.RAST.CDS.184 and bin40.fa_assembly.RAST.CDS.894 and bin40.fa_assembly.RAST.CDS.893_mRNA and bin40.fa_assembly.RAST.CDS.1123 and bin40.fa_assembly.RAST.CDS.888_mRNA and bin40.fa_assembly.RAST.CDS.310 and bin40.fa_assembly.RAST.CDS.897 and bin40.fa_assembly.RAST.CDS.873 and bin40.fa_assembly.RAST.CDS.700_mRNA and bin40.fa_assembly.RAST.CDS.886_mRNA and bin40.fa_assembly.RAST.CDS.892 and bin40.fa_assembly.RAST.CDS.700 and bin40.fa_assembly.RAST.CDS.310_mRNA and bin40.fa_assembly.RAST.CDS.504 and bin40.fa_assembly.RAST.CDS.1117_mRNA and bin40.fa_assembly.RAST.CDS.891_mRNA and bin40.fa_assembly.RAST.CDS.1093 and bin40.fa_assembly.RAST.CDS.1142_mRNA and bin40.fa_assembly.RAST.CDS.896 and bin40.fa_assembly.RAST.CDS.893 and bin40.fa_assembly.RAST.CDS.253 and bin40.fa_assembly.RAST.CDS.254_mRNA and bin40.fa_assembly.RAST.CDS.756 and bin40.fa_assembly.RAST.CDS.1054_mRNA and bin40.fa_assembly.RAST.CDS.876_mRNA and bin40.fa_assembly.RAST.CDS.1078 and bin40.fa_assembly.RAST.CDS.887 and bin40.fa_assembly.RAST.CDS.884_mRNA and bin40.fa_assembly.RAST.CDS.764 and bin40.fa_assembly.RAST.CDS.1142 and bin40.fa_assembly.RAST.CDS.866 and bin40.fa_assembly.RAST.CDS.567 and bin40.fa_assembly.RAST.CDS.889_mRNA and bin40.fa_assembly.RAST.CDS.169 and bin40.fa_assembly.RAST.CDS.505_mRNA and bin40.fa_assembly.RAST.CDS.284_mRNA and bin40.fa_assembly.RAST.CDS.217 and bin40.fa_assembly.RAST.CDS.755_mRNA and bin40.fa_assembly.RAST.CDS.885_mRNA and bin40.fa_assembly.RAST.CDS.765 and bin40.fa_assembly.RAST.CDS.216_mRNA and bin40.fa_assembly.RAST.CDS.895 and bin40.fa_assembly.RAST.CDS.170 and bin40.fa_assembly.RAST.CDS.1113 and bin40.fa_assembly.RAST.CDS.318_mRNA and bin40.fa_assembly.RAST.CDS.708_mRNA and bin40.fa_assembly.RAST.CDS.898 and bin40.fa_assembly.RAST.CDS.699 and bin40.fa_assembly.RAST.CDS.504_mRNA and bin40.fa_assembly.RAST.CDS.216 and bin40.fa_assembly.RAST.CDS.221_mRNA and bin40.fa_assembly.RAST.CDS.256 and bin40.fa_assembly.RAST.CDS.885 and bin40.fa_assembly.RAST.CDS.169_mRNA and bin40.fa_assembly.RAST.CDS.396_mRNA and bin40.fa_assembly.RAST.CDS.699_mRNA and bin40.fa_assembly.RAST.CDS.764_mRNA and bin40.fa_assembly.RAST.CDS.276 and bin40.fa_assembly.RAST.CDS.886 and bin40.fa_assembly.RAST.CDS.1095 and bin40.fa_assembly.RAST.CDS.900_mRNA and bin40.fa_assembly.RAST.CDS.312 and bin40.fa_assembly.RAST.CDS.892_mRNA and bin40.fa_assembly.RAST.CDS.862 and bin40.fa_assembly.RAST.CDS.332 and bin40.fa_assembly.RAST.CDS.219 and bin40.fa_assembly.RAST.CDS.899 and bin40.fa_assembly.RAST.CDS.327 and bin40.fa_assembly.RAST.CDS.1053 and bin40.fa_assembly.RAST.CDS.891 and bin40.fa_assembly.RAST.CDS.193_mRNA and bin40.fa_assembly.RAST.CDS.894_mRNA and bin40.fa_assembly.RAST.CDS.882 and bin40.fa_assembly.RAST.CDS.505 and bin40.fa_assembly.RAST.CDS.284 and bin40.fa_assembly.RAST.CDS.875_mRNA and bin40.fa_assembly.RAST.CDS.895_mRNA and bin40.fa_assembly.RAST.CDS.753 and bin40.fa_assembly.RAST.CDS.889 and bin40.fa_assembly.RAST.CDS.901_mRNA and bin40.fa_assembly.RAST.CDS.896_mRNA and bin40.fa_assembly.RAST.CDS.883 and bin40.fa_assembly.RAST.CDS.888 and bin40.fa_assembly.RAST.CDS.1117 and bin40.fa_assembly.RAST.CDS.754_mRNA and bin40.fa_assembly.RAST.CDS.566 and bin40.fa_assembly.RAST.CDS.254 and bin40.fa_assembly.RAST.CDS.708 and bin40.fa_assembly.RAST.CDS.900 and bin40.fa_assembly.RAST.CDS.890_mRNA and bin40.fa_assembly.RAST.CDS.307_mRNA and bin40.fa_assembly.RAST.CDS.275_mRNA and bin40.fa_assembly.RAST.CDS.765_mRNA and bin40.fa_assembly.RAST.CDS.1123_mRNA and bin40.fa_assembly.RAST.CDS.217_mRNA and bin40.fa_assembly.RAST.CDS.875 and bin40.fa_assembly.RAST.CDS.890 and bin40.fa_assembly.RAST.CDS.1054 and bin40.fa_assembly.RAST.CDS.312_mRNA and bin40.fa_assembly.RAST.CDS.866_mRNA and bin40.fa_assembly.RAST.CDS.427_mRNA and bin40.fa_assembly.RAST.CDS.991.
- 0.0121667 DNA + 0.544167 Protein + 0.191167 mRNA + 0.00160004 CoA + 0.00160004 ACP + 0.00160004 NAD + 0.00160004 NADP + 0.00160004 K+ + 0.00160004 Mg + 0.00160004 fe3 + 0.00160004 Ca2+ + 0.00160004 Cl- + 0.00160004 Co2+ + 0.00160004 Cu2+ + 0.00160004 FAD + 0.00160004 Fe2+ + 0.00160004 Mn2+ + 0.00160004 Sulfate + 0.00160004 Zn2+ + 0.00160004 Pyridoxal phosphate + 0.00160004 Riboflavin + 0.00160004 S-Adenosyl-L-methionine + 0.00160004 10-Formyltetrahydrofolate + 0.00160004 Tetrahydrofolate + 0.00160004 5-Methyltetrahydrofolate + 0.00160004 GSH + 0.00160004 Heme + 0.00160004 Siroheme + 0.00160004 Spermidine + 0.00160004 Putrescine + 0.00160004 TPP + 0.00160004 Ubiquinone-8 + 0.00160004 2-Demethylmenaquinone 8 + 0.00160004 Menaquinone 8 + 0.00160004 Calomide + 0.0248035 Stearoylcardiolipin (B. subtilis) + 0.0248035 Phosphatidylglycerol dioctadecanoyl + 0.0248035 phosphatidylethanolamine dioctadecanoyl + 0.0320793 Lauroyl-KDO2-lipid IV(A) + 0.0320793 Bactoprenyl diphosphate + 0.0320793 Peptidoglycan polymer (n subunits) + 40 ATP + 40 H2O -> 0.00160004 apo-ACP + 39.9984 Phosphate + 0.00160004 Dimethylbenzimidazole + 0.00160004 Cobinamide + 0.0320793 Peptidoglycan polymer (n-1 subunits) + 40 ADP + 40 H+ + Biomass in the cytosol. GramNegativeBiomass, no gene assigned.
- Undecaprenyl-diphospho-N-acetylmuramoyl--N-acetylglucosamine-L-ala-D-glu-meso-2-6-diaminopimeloyl-D-ala-D-ala + Peptidoglycan polymer (n-1 subunits) -> Bactoprenyl diphosphate + Peptidoglycan polymer (n subunits) in the cytosol. Peptidoglycan subunit synthesis, no gene assigned.
- H2O + Gly-Leu <-> Glycine + L-Leucine in the cytosol. Gly-Leu aminopeptidase (EC 3.4.11.2), encoded by bin40.fa_assembly.RAST.CDS.879_mRNA and bin40.fa_assembly.RAST.CDS.879.
- H2O + Gly-Met <-> Glycine + L-Methionine in the cytosol. aminopeptidase (EC 3.4.13.18), encoded by bin40.fa_assembly.RAST.CDS.879_mRNA and bin40.fa_assembly.RAST.CDS.879.
- H2O + gly-asn-L <-> Glycine + L-Asparagine in the cytosol. methionyl aminopeptidase, encoded by bin40.fa_assembly.RAST.CDS.879_mRNA and bin40.fa_assembly.RAST.CDS.879.
- H2O + H+ + met-L-ala-L <-> L-Alanine + L-Methionine in the cytosol. methionyl aminopeptidase, encoded by bin40.fa_assembly.RAST.CDS.879_mRNA and bin40.fa_assembly.RAST.CDS.879.
- H2O + ala-L-Thr-L <-> L-Alanine + L-Threonine in the cytosol. methionyl aminopeptidase, encoded by bin40.fa_assembly.RAST.CDS.879_mRNA and bin40.fa_assembly.RAST.CDS.879.
- H2O + ala-L-glu-L <-> L-Glutamate + L-Alanine in the cytosol. methionyl aminopeptidase, encoded by bin40.fa_assembly.RAST.CDS.879_mRNA and bin40.fa_assembly.RAST.CDS.879.
- ATP + L-Glutamate + 10-Formyltetrahydrofolate -> ADP + Phosphate + H+ + 10-Formyl-THF-L-glutamate in the cytosol. 10-Formyltetrahydrofolate:L-glutamate ligase (ADP-forming) (EC 6.3.2.12, 6.3.2.17), encoded by bin40.fa_assembly.RAST.CDS.527.
- H2O + ala-L-asp-L <-> L-Alanine + L-Aspartate in the cytosol. aminopeptidase (EC 3.4.13.18), encoded by bin40.fa_assembly.RAST.CDS.879_mRNA and bin40.fa_assembly.RAST.CDS.879.
- H2O + Ala-His <-> L-Alanine + L-Histidine in the cytosol. aminopeptidase (EC 3.4.13.18), encoded by bin40.fa_assembly.RAST.CDS.879_mRNA and bin40.fa_assembly.RAST.CDS.879.
- H2O + gly-pro-L -> Glycine + L-Proline in the cytosol. methionyl aminopeptidase, encoded by bin40.fa_assembly.RAST.CDS.879_mRNA and bin40.fa_assembly.RAST.CDS.879.
- H+ + strcoa + 1-octadecanoyl-sn-glycerol 3-phosphate -> CoA + 1,2-dioctadecanoyl-sn-glycerol 3-phosphate in the cytosol. stearoyl-1-acylglycerol-3-phosphate O-acyltransferase (EC 2.3.1.51), encoded by bin40.fa_assembly.RAST.CDS.964.
- Glycerol-3-phosphate + fa3coa -> CoA + 1-isopentadecanoyl-sn-glycerol 3-phosphate in the cytosol. isopentadecanoyl-glycerol-3-phosphate O-acyltransferase (EC 2.3.1.15), encoded by bin40.fa_assembly.RAST.CDS.1074_mRNA and bin40.fa_assembly.RAST.CDS.1074.
- fa3coa + 1-isopentadecanoyl-sn-glycerol 3-phosphate -> CoA + H+ + 1,2-diisopentadecanoyl-sn-glycerol 3-phosphate in the cytosol. isopentadecanoyl-1-acylglycerol-3-phosphate O-acyltransferase (EC 2.3.1.51), encoded by bin40.fa_assembly.RAST.CDS.964.
- CTP + 1,2-diisopentadecanoyl-sn-glycerol 3-phosphate -> PPi + H+ + CDP-1,2-diisopentadecanoylglycerol in the cytosol. isopentadecanoyl-phosphatidate cytidylyltransferase (EC 2.7.7.41), encoded by bin40.fa_assembly.RAST.CDS.713_mRNA and bin40.fa_assembly.RAST.CDS.713.
- Glycerol-3-phosphate + CDP-1,2-diisopentadecanoylglycerol <-> CMP + Diisopentadecanoylphosphatidylglycerophosphate in the cytosol. isopentadecanoyl-CDPdiacylglycerol:sn-glycerol-3-phosphate 3-phosphatidyltransferase (EC 2.7.8.5), encoded by bin40.fa_assembly.RAST.CDS.447_mRNA and bin40.fa_assembly.RAST.CDS.447.
- H2O + Brachiose -> 2 D-Glucose in the cytosol. Isomaltose 6-alpha-D-glucanohydrolase (EC 3.2.1.10), encoded by bin40.fa_assembly.RAST.CDS.516_mRNA and bin40.fa_assembly.RAST.CDS.516.
- H2O + alpha-Methyl-D-glucoside <-> D-Glucose + Methanol in the cytosol. beta-glucosidase (methyl-alpha-D-glucoside) (EC 3.2.1.21), encoded by bin40.fa_assembly.RAST.CDS.745_mRNA and bin40.fa_assembly.RAST.CDS.745.
- H2O + beta-Methylglucoside <-> D-Glucose + Methanol in the cytosol. beta-glucosidase (EC 3.2.1.21), encoded by bin40.fa_assembly.RAST.CDS.745_mRNA and bin40.fa_assembly.RAST.CDS.745.
- H2O + NAD + Aminoacetaldehyde -> NADH + Glycine + 2 H+ in the cytosol. aldehyde dehydrogenase (aminoacetaldehyde, NAD), encoded by bin40.fa_assembly.RAST.CDS.916_mRNA and bin40.fa_assembly.RAST.CDS.916.
- H2O + Ala-Leu -> L-Alanine + L-Leucine in the cytosol. aminopeptidase (EC 3.4.13.18), encoded by bin40.fa_assembly.RAST.CDS.879_mRNA and bin40.fa_assembly.RAST.CDS.879.
- 5 H2O + Dextrin -> 6 D-Glucose in the cytosol. Maltodextrin glucosidase (dextrin), encoded by bin40.fa_assembly.RAST.CDS.516_mRNA and bin40.fa_assembly.RAST.CDS.516.
- Glycerol-3-phosphate + fa1coa -> CoA + 1-isotetradecanoyl-sn-glycerol 3-phosphate in the cytosol. isotetradecanoyl-glycerol-3-phosphate O-acyltransferase (EC 2.3.1.15), encoded by bin40.fa_assembly.RAST.CDS.1074_mRNA and bin40.fa_assembly.RAST.CDS.1074.
- fa1coa + 1-isotetradecanoyl-sn-glycerol 3-phosphate -> CoA + H+ + 1,2-diisotetradecanoyl-sn-glycerol 3-phosphate in the cytosol. isotetradecanoyl-1-acylglycerol-3-phosphate O-acyltransferase (EC 2.3.1.51), encoded by bin40.fa_assembly.RAST.CDS.964.
- CTP + 1,2-diisotetradecanoyl-sn-glycerol 3-phosphate -> PPi + H+ + CDP-1,2-diisotetradecanoylglycerol in the cytosol. isotetradecanoyl-phosphatidate cytidylyltransferase (EC 2.7.7.41), encoded by bin40.fa_assembly.RAST.CDS.713_mRNA and bin40.fa_assembly.RAST.CDS.713.
- Glycerol-3-phosphate + CDP-1,2-diisotetradecanoylglycerol <-> CMP + Diisotetradecanoylphosphatidylglycerophosphate in the cytosol. isotetradecanoyl-CDPdiacylglycerol:sn-glycerol-3-phosphate 3-phosphatidyltransferase (EC 2.7.8.5), encoded by bin40.fa_assembly.RAST.CDS.447_mRNA and bin40.fa_assembly.RAST.CDS.447.
- Glycerol-3-phosphate + Myristoyl-CoA -> CoA + 1-tetradecanoyl-sn-glycerol 3-phosphate in the cytosol. myristoyl-glycerol-3-phosphate O-acyltransferase (EC 2.3.1.15), encoded by bin40.fa_assembly.RAST.CDS.1074_mRNA and bin40.fa_assembly.RAST.CDS.1074.
- H+ + Myristoyl-CoA + 1-tetradecanoyl-sn-glycerol 3-phosphate -> CoA + 1,2-ditetradecanoyl-sn-glycerol 3-phosphate in the cytosol. myristoyl-1-acylglycerol-3-phosphate O-acyltransferase (EC 2.3.1.51), encoded by bin40.fa_assembly.RAST.CDS.964.
- hexadecanoyl-acp + Malonyl-acyl-carrierprotein- -> CO2 + ACP + 3-Oxooctodecanoyl-ACP in the cytosol. 3-Oxooctodecanoyl-ACP:malonyl-[acyl-carrier-protein] C-acyltransferase (decarboxylating) (EC 2.3.1.0), encoded by bin40.fa_assembly.RAST.CDS.932.
- Myristoyl-CoA + ACP -> CoA + Myristoyl-ACP in the cytosol. [Acyl-carrier-protein] acetyltransferase, no gene assigned.
- NAD + Myristoyl-ACP -> NADH + 2 H+ + Tetradecenoyl-ACP in the cytosol. Myristoyl-[acyl-carrier protein] synthase, no gene assigned.
- H2O + Tetradecenoyl-ACP -> HMA in the cytosol. (3R)-3-Hydroxypalmitoyl-[acyl-carrier-protein] hydro-lyase, no gene assigned.
- Glycerol-3-phosphate + fa6coa -> CoA + 1-isohexadecanoyl-sn-glycerol 3-phosphate in the cytosol. isohexadecanoyl-glycerol-3-phosphate O-acyltransferase (EC 2.3.1.15), encoded by bin40.fa_assembly.RAST.CDS.1074_mRNA and bin40.fa_assembly.RAST.CDS.1074.
- fa6coa + 1-isohexadecanoyl-sn-glycerol 3-phosphate -> CoA + H+ + 1,2-diisohexadecanoyl-sn-glycerol 3-phosphate in the cytosol. isohexadecanoyl-1-acylglycerol-3-phosphate O-acyltransferase (EC 2.3.1.51), encoded by bin40.fa_assembly.RAST.CDS.964.
- CTP + 1,2-diisohexadecanoyl-sn-glycerol 3-phosphate -> PPi + H+ + CDP-1,2-diisohexadecanoylglycerol in the cytosol. isohexadecanoyl-phosphatidate cytidylyltransferase (EC 2.7.7.41), encoded by bin40.fa_assembly.RAST.CDS.713_mRNA and bin40.fa_assembly.RAST.CDS.713.
- Glycerol-3-phosphate + CDP-1,2-diisohexadecanoylglycerol <-> CMP + Diisohexadecanoylphosphatidylglycerophosphate in the cytosol. isohexadecanoyl-CDPdiacylglycerol:sn-glycerol-3-phosphate 3-phosphatidyltransferase (EC 2.7.8.5), encoded by bin40.fa_assembly.RAST.CDS.447_mRNA and bin40.fa_assembly.RAST.CDS.447.
- 0.516638 dATP + 0.516638 dGTP + 0.516638 dCTP + 0.516638 TTP -> DNA + 2.06655 PPi in the cytosol. DNA synthesis, encoded by bin40.fa_assembly.RAST.CDS.187_mRNA and bin40.fa_assembly.RAST.CDS.705 and bin40.fa_assembly.RAST.CDS.1086 and bin40.fa_assembly.RAST.CDS.716 and bin40.fa_assembly.RAST.CDS.186_mRNA and bin40.fa_assembly.RAST.CDS.32 and bin40.fa_assembly.RAST.CDS.36 and bin40.fa_assembly.RAST.CDS.190 and bin40.fa_assembly.RAST.CDS.705_mRNA and bin40.fa_assembly.RAST.CDS.1072_mRNA and bin40.fa_assembly.RAST.CDS.218 and bin40.fa_assembly.RAST.CDS.186 and bin40.fa_assembly.RAST.CDS.191_mRNA and bin40.fa_assembly.RAST.CDS.264_mRNA and bin40.fa_assembly.RAST.CDS.264 and bin40.fa_assembly.RAST.CDS.341_mRNA and bin40.fa_assembly.RAST.CDS.36_mRNA and bin40.fa_assembly.RAST.CDS.716_mRNA and bin40.fa_assembly.RAST.CDS.1072 and bin40.fa_assembly.RAST.CDS.190_mRNA and bin40.fa_assembly.RAST.CDS.218_mRNA and bin40.fa_assembly.RAST.CDS.32_mRNA and bin40.fa_assembly.RAST.CDS.1086_mRNA and bin40.fa_assembly.RAST.CDS.341 and bin40.fa_assembly.RAST.CDS.191 and bin40.fa_assembly.RAST.CDS.187.
- Glycerol-3-phosphate + fa12coa -> CoA + 1-anteisoheptadecanoyl-sn-glycerol 3-phosphate in the cytosol. anteisoheptadecanoyl-glycerol-3-phosphate O-acyltransferase (EC 2.3.1.15), encoded by bin40.fa_assembly.RAST.CDS.1074_mRNA and bin40.fa_assembly.RAST.CDS.1074.
- fa12coa + 1-anteisoheptadecanoyl-sn-glycerol 3-phosphate -> CoA + H+ + 1,2-dianteisoheptadecanoyl-sn-glycerol 3-phosphate in the cytosol. anteisoheptadecanoyl-1-acylglycerol-3-phosphate O-acyltransferase (EC 2.3.1.51), encoded by bin40.fa_assembly.RAST.CDS.964.
- CTP + 1,2-dianteisoheptadecanoyl-sn-glycerol 3-phosphate -> PPi + H+ + CDP-1,2-dianteisoheptadecanoylglycerol in the cytosol. anteisoheptadecanoyl-phosphatidate cytidylyltransferase (EC 2.7.7.41), encoded by bin40.fa_assembly.RAST.CDS.713_mRNA and bin40.fa_assembly.RAST.CDS.713.
- Glycerol-3-phosphate + CDP-1,2-dianteisoheptadecanoylglycerol <-> CMP + Dianteisoheptadecanoylphosphatidylglycerophosphate in the cytosol. anteisoheptadecanoyl-CDPdiacylglycerol:sn-glycerol-3-phosphate 3-phosphatidyltransferase (EC 2.7.8.5), encoded by bin40.fa_assembly.RAST.CDS.447_mRNA and bin40.fa_assembly.RAST.CDS.447.
- H2O + trdox + Peptide-L-methionine <-> trdrd + Peptide-L-methionine (R)-S-oxide in the cytosol. peptide-methionine:thioredoxin-disulfide S-oxidoreductase (EC 1.8.4.12), encoded by bin40.fa_assembly.RAST.CDS.944.
- H+ + Glycerol-3-phosphate + Palmitoyl-CoA -> CoA + 1-hexadecanoyl-sn-glycerol 3-phosphate in the cytosol. glycerol-3-phosphate: acyl-coa acyltransferase (16:0) (EC 2.3.1.15), encoded by bin40.fa_assembly.RAST.CDS.1074_mRNA and bin40.fa_assembly.RAST.CDS.1074.
- Palmitoyl-CoA + 1-hexadecanoyl-sn-glycerol 3-phosphate -> CoA + 1,2-dihexadecanoyl-sn-glycerol 3-phosphate in the cytosol. palmitoyl-1-acylglycerol-3-phosphate O-acyltransferase (EC 2.3.1.51), encoded by bin40.fa_assembly.RAST.CDS.964.
- Phosphate + Glycogen <-> Glucose-1-phosphate + glycogen(n-1) in the cytosol. 1,4-alpha-glucan-branching enzyme, encoded by bin40.fa_assembly.RAST.CDS.269 and bin40.fa_assembly.RAST.CDS.269_mRNA.
- 0.524496 ATP + 0.644609 GTP + 0.400378 CTP + 0.432409 UTP -> mRNA + 2.00189 PPi in the cytosol. mRNA synthesis, encoded by bin40.fa_assembly.RAST.CDS.759 and bin40.fa_assembly.RAST.CDS.874_mRNA and bin40.fa_assembly.RAST.CDS.692 and bin40.fa_assembly.RAST.CDS.759_mRNA and bin40.fa_assembly.RAST.CDS.1085 and bin40.fa_assembly.RAST.CDS.1085_mRNA and bin40.fa_assembly.RAST.CDS.1152_mRNA and bin40.fa_assembly.RAST.CDS.758 and bin40.fa_assembly.RAST.CDS.874 and bin40.fa_assembly.RAST.CDS.758_mRNA and bin40.fa_assembly.RAST.CDS.1152 and bin40.fa_assembly.RAST.CDS.692_mRNA.
- 2 H+ + 2 Reducedferredoxin <-> 2 Oxidizedferredoxin + H2 in the cytosol. hydrogen:ferredoxin oxidoreductase (EC 1.12.99.-, 1.12.7.2), encoded by bin40.fa_assembly.RAST.CDS.868 and bin40.fa_assembly.RAST.CDS.868_mRNA.
- Isopentenyldiphosphate + trans,trans,cis-Geranylgeranyl diphosphate -> PPi + H+ + ditrans,dicis-Pentaprenyl diphosphate in the cytosol. trans,trans,cis-geranylgeranyl-diphosphate:isopentenyl-diphosphategeranylgeranylcistransferase (EC 2.5.1.31, 2.5.1.-), encoded by bin40.fa_assembly.RAST.CDS.712_mRNA and bin40.fa_assembly.RAST.CDS.712.
- Isopentenyldiphosphate + ditrans,dicis-Pentaprenyl diphosphate -> PPi + H+ + ditrans,tricis-Hexaprenyl diphosphate in the cytosol. ditrans,dicis-pentaprenyl-diphosphate:isopentenyl-diphosphatepentaprenylcistransferase (EC 2.5.1.31, 2.5.1.-), encoded by bin40.fa_assembly.RAST.CDS.712_mRNA and bin40.fa_assembly.RAST.CDS.712.
- Isopentenyldiphosphate + ditrans,tricis-Hexaprenyl diphosphate -> PPi + H+ + ditrans,tetracis-Heptaprenyl diphosphate in the cytosol. ditrans,tricis-hexaprenyl-diphosphate:isopentenyl-diphosphatehexaprenylcistransferase (EC 2.5.1.31, 2.5.1.-), encoded by bin40.fa_assembly.RAST.CDS.712_mRNA and bin40.fa_assembly.RAST.CDS.712.
- Isopentenyldiphosphate + ditrans,tetracis-Heptaprenyl diphosphate -> PPi + H+ + ditrans,pentacis-Octaprenyl diphosphate in the cytosol. ditrans,tetracis-heptaprenyl-diphosphate:isopentenyl-diphosphateheptaprenylcistransferase (EC 2.5.1.31, 2.5.1.-), encoded by bin40.fa_assembly.RAST.CDS.712_mRNA and bin40.fa_assembly.RAST.CDS.712.
- Isopentenyldiphosphate + ditrans,pentacis-Octaprenyl diphosphate -> PPi + H+ + ditrans,hexacis-Nonaprenyl diphosphate in the cytosol. ditrans,pentacis-octaprenyl-diphosphate:isopentenyl-diphosphateoctaprenylcistransferase (EC 2.5.1.31, 2.5.1.-), encoded by bin40.fa_assembly.RAST.CDS.712_mRNA and bin40.fa_assembly.RAST.CDS.712.
- Isopentenyldiphosphate + ditrans,hexacis-Nonaprenyl diphosphate -> PPi + H+ + all trans Decaprenyl diphosphate in the cytosol. ditrans,hexacis-nonaprenyl-diphosphate:isopentenyl-diphosphatenonaprenylcistransferase (EC 2.5.1.31, 2.5.1.-), encoded by bin40.fa_assembly.RAST.CDS.712_mRNA and bin40.fa_assembly.RAST.CDS.712.
- Isopentenyldiphosphate + all trans Decaprenyl diphosphate -> PPi + H+ + Bactoprenyl diphosphate in the cytosol. di-trans,poly-cis-decaprenyl-diphosphate:isopentenyl-diphosphate undecaprenylcistransferase (EC 2.5.1.31, 2.5.1.-), encoded by bin40.fa_assembly.RAST.CDS.712_mRNA and bin40.fa_assembly.RAST.CDS.712.
- H2O + 5-Hydroxyisourate -> CO2 + H+ + (R)-Allantoin in the cytosol. rxn04132, no gene assigned.
- H2O + 5-Hydroxyisourate -> CO2 + H+ + Allantoin in the cytosol. rxn04133, no gene assigned.
- NH3 + Glyoxalate -> H2O + Iminoglycine in the cytosol. RXN-13329, no gene assigned.
- all-trans-Heptaprenyl diphosphate + Isopentenyldiphosphate -> Farnesylfarnesylgeraniol + PPi + H+ in the cytosol. rxn12008 (EC 2.5.1.-), no gene assigned.
- 2 Phosphatidylglycerol dioctadecanoyl -> Glycerol + Stearoylcardiolipin (B. subtilis) in the cytosol. stearoyl-cardiolipin synthase, no gene assigned.
- Pyruvate + 2-Hydroxyethyl-ThPP -> ALCTT + TPP in the cytosol. 2-Acetolactate pyruvate-lyase (carboxylating) (EC 2.2.1.6), no gene assigned.
- 2-Oxobutyrate + 2-Hydroxyethyl-ThPP -> TPP + 2-Aceto-2-hydroxybutanoate in the cytosol. (S)-2-Aceto-2-hydroxybutanoate pyruvate-lyase (carboxylating) (EC 2.2.1.6), no gene assigned.